One subsystem of AGORA2 Acinetobacter calcoaceticus PHEA 2, a genome-scale metabolic model of Acinetobacter calcoaceticus PHEA 2, version 2.01: 10 reactions and 13 genes.

- D-Glutamate <=> L-glutamate in the cytosol. glutamate racemase (EC 5.1.1.3), encoded by 871585.3.2867.peg or 871585.3.3284.peg.
- 4-Aminobutanoate + 2-Oxoglutarate <=> L-glutamate + Succinic semialdehyde in the cytosol. 4-aminobutyrate transaminase (EC 2.6.1.19), encoded by g.3519.peg.1228.
- 2-Oxoglutarate + L-alanine <=> L-glutamate + Pyruvate in the cytosol. L-Alanine Transaminase (EC 2.6.1.2), encoded by 871585.3.1977.peg.
- ATP + L-glutamate + Ammonium => ADP + L-glutamine + H+ + phosphate in the cytosol. Glutamine Synthetase (EC 6.3.1.2), encoded by 871585.3.1838_18.peg.
- L-glutamine + H2O => L-glutamate + Ammonium in the cytosol. glutaminase (EC 1.4.1.13, 1.4.7.1, 3.5.1.2, 3.5.1.38, 4.3.3.6, 6.3.4.2, 6.3.5.2, 6.3.5.4, 6.3.5.5), encoded by 871585.3.239.peg.
- 2 L-glutamate + NADP+ <=> 2-Oxoglutarate + L-glutamine + H+ + NADPH in the cytosol. L-Glutamate:NADP+ oxidoreductase (transaminating) (EC 1.4.1.13), encoded by g.3519.peg.1619 and g.3519.peg.1049.
- 2-Oxoglutarate + L-glutamine + H+ + NADH => 2 L-glutamate + NAD+ in the cytosol. glutamate synthase (NADH2) (EC 1.4.1.13), encoded by 871585.3.2651_2.peg or 871585.3.2652_1.peg.
- 2-Oxoglutarate + L-glutamine + H+ + NADPH => 2 L-glutamate + NADP+ in the cytosol. glutamate synthase (NADPH) (EC 1.4.1.13), encoded by 871585.3.peg.2651 or 871585.3.peg.2652.
- 1-Pyrroline-5-carboxylate + 2 H2O + NAD+ => L-glutamate + H+ + NADH in the cytosol. 1-pyrroline-5-carboxylate dehydrogenase (EC 1.5.1.12), encoded by g.3519.peg.3579.
- L-Glutamate 5-semialdehyde + H2O + NAD+ => L-glutamate + 2 H+ + NADH in the cytosol. 1-pyrroline-5-carboxylate dehydrogenase (EC 1.5.1.12), encoded by g.3519.peg.3579.

Genes: g.3519.peg.1228, 871585.3.1977.peg, 871585.3.1838_18.peg, 871585.3.239.peg, g.3519.peg.1619, g.3519.peg.1049, 871585.3.2867.peg, 871585.3.3284.peg, 871585.3.2651_2.peg, 871585.3.2652_1.peg, 871585.3.peg.2651, 871585.3.peg.2652, g.3519.peg.3579

Subsystem: Glutamate metabolism